Exchange and demand reactions in an organism or community that the file does not name
Subsystem of M6_S346.asm1 (Gibbons-Lab/2023_cdiff_venturelli), a genome-scale metabolic model of an organism or community that the file does not name. It holds 192 reactions.

Boundary reactions, cytosol, leaves the system: 4-Hydroxy-benzyl alcohol; Lipoate (protein bound); Molybdate; (2R,4S)-2-methyl-2,3,3,4-tetrahydroxytetrahydrofuran; Siroheme.

Boundary reactions, extracellular space, both ways: Meso-2,6-Diaminoheptanedioate; 2-Aminoethylphosphonate; 2-Dehydro-3-deoxy-D-gluconate; 2 Hydroxymethyl phenol; 2 methylbutyraldehyde; 4-Aminobutanoate; 4-Aminobenzoate; 5'-deoxyribose; 5-Methylthio-5-deoxy-D-ribulose 1-phosphate; L-alanine-D-glutamate-meso-2,6-diaminoheptanedioate; 3 Hydroxy 4Z decenic acid; 3 hydroxydecanoic acid; 4-aminobenzoate-glutamate; Acetaldehyde; N-Acetyl-D-glucosamine; N-Acetylneuraminate; R Acetoin; Acetamide; Ala L asp L; Ala L glu L; Ala-L-Thr-L; D-Alanine; L-Alanine; Ala-Gln; Ala-His; Ala-Leu; D-Alanyl-D-alanine; L-alanylglycine; N-Acetyl-D-glucosamine(anhydrous)N-Acetylmuramic acid; L-Arabinose; Arbutin; L-Arginine; L-Asparagine; L-Aspartate; Biotin; Benzoate; Calcium; Cellobiose; Cys Gly; Choline; Chloride; CO2; Carbon monoxide; Coenzyme A; Co2+; Creatine cytosol; Cytosine; Copper; L-Cysteine; 2,3-dihydroxybenzoate; Diacetylchitobiose; Deoxycytidine; Dihydroxyacetone; Diacetyl; Deoxyribose; Ethanolamine; Flavin adenine dinucleotide oxidized; Fe2+; Iron (Fe3+); Ferrypyoverdine P putida KT2440 specific; Formate; N-Formimidoyl-L-glutamate; D-Fructose; L-fuculose; Fumarate; Sn-Glycero-3-phosphocholine; Sn-Glycero-3-phosphoethanolamine; Glycerophosphoglycerol; Glycerophosphoserine; Beta D-Galactose; Galactomannan(n=4 repeat units mannose, alpha-1,4 man); Galactomannan(n=6 repeat units mannose, alpha-1,4 man); Galactitol; D-Glucosamine; D-Glucose; Alpha D-glucose; Glucomannan (n=4 repeat units, glc beta-1,4 man); Glucomannan (n=6 repeat units, glc beta-1,4 man); D-Gluconate; L-Glutamine; L-Glutamate; Gly asn L; Gly asp L; Gly-Cys; Glycine; Gly-Gln; Gly glu L; Gly-Leu; Gly-Met; Gly-Phe; Gly pro L C7H12N2O3; Gly-Tyr; Glycine betaine; Glycerol 3-phosphate; Glycerol; Glycine-glycine-glutamine tripeptide; Reduced glutathione; Guanine; H2O; Hydrogen sulfide; H+; Hydroxylamine; L-Histidine; Hydroquinone; Hypoxanthine; Isobutanol; L-Isoleucine; Myo-Inositol; Isobutyric acid; Isocaproate; Iron bound extracellular staphyloferrin A; Iron bound extracellular staphyloferrin B; Potassium; L-Leucine; Lipoate; L-Lysine; Lysine-glutamine-glycine tripeptide; 4-methylphenol; Alpha Methyl D glucoside; L-Malate; Maltose; Maltohexaose; Maltotriose; D-Mannose; 2(alpha-D-Mannosyl)-D-glycerate; Beta Methylglucoside; Methanol; Met L ala L C8H16N2O3S; D-Methionine; L-Methionine; L Methionine S oxide; Magnesium; Manganese; D-Mannitol; Molybdate; Methanesulfonate; Nitrous oxide; Nicotinate; Ammonium; Nitrite; Nitrate; Nitric oxide; O2; Octadecenoate (n-C18:1); Ornithine; L-Phenylalanine; Protoheme; Phosphate; Propanoyl phosphate; Phosphonate.

Boundary reactions, extracellular space, both ways: L-Proline; Proline-histidine-glutamine tripeptide; Putrescine; Pyoverdine P putida specific; D-Ribose; Riboflavin C17H20N4O6; L-Rhamnose; Sulfur; Salicin; D-Sorbitol; Selenate; L-Serine; Serine-glutamine-glycine tripeptide; Selenite; Sulfite; Sulfate; Spermidine; Staphyloferrin A; Staphyloferrin B; Succinate; Sucrose; D-Tagaturonate; Tagatose; Thiamin; L-Threonine; Thymine; Trimethylamine; Trehalose; L-Tryptophan; Trithionate; L-Tyrosine; Uracil; L-Valine; Xanthine; D-Xylose; Zinc.

Boundary reactions, extracellular space, leaves the system: Cu+.